# Cardiolipin Biosynthesis CL(18:4(6Z,9Z,12Z,15Z)/20:2(11Z,14Z)/18:2(9Z,12Z)/16:1(9Z)) (SMP0712602)

Organism: Rattus norvegicus
Category: Metabolite Pathway / Metabolic
Propagated by homology from SMP024

## Description
Cardiolipin (CL) is an important component of the inner mitochondrial membrane where it constitutes about 20% of the total lipid composition. It is essential for the optimal function of numerous enzymes that are involved in mitochondrial energy metabolism (Wikipedia). Cardiolipin biosynthesis occurs mainly in the mitochondria, but there also exists an alternative synthesis route for CDP-diacylglycerol that takes place in the endoplasmic reticulum. This second route may supplement this pathway. All membrane-localized enzymes are coloured dark green in the image. First, dihydroxyacetone phosphate (or glycerone phosphate) from glycolysis is used by the cytosolic enzyme glycerol-3-phosphate dehydrogenase [NAD(+)] to synthesize sn-glycerol 3-phosphate. Second, the mitochondrial outer membrane enzyme glycerol-3-phosphate acyltransferase esterifies an acyl-group to the sn-1 position of sn-glycerol 3-phosphate to form 1-acyl-sn-glycerol 3-phosphate (lysophosphatidic acid or LPA). Third, the enzyme 1-acyl-sn-glycerol-3-phosphate acyltransferase converts LPA into phosphatidic acid (PA or 1,2-diacyl-sn-glycerol 3-phosphate) by esterifying an acyl-group to the sn-2 position of the glycerol backbone. PA is then transferred to the inner mitochondrial membrane to continue cardiolipin synthesis. Fourth, magnesium-dependent phosphatidate cytidylyltransferase catalyzes the conversion of PA into CDP-diacylglycerol. Fifth, CDP-diacylglycerol--glycerol-3-phosphate 3-phosphatidyltransferase synthesizes phosphatidylglycerophosphate (PGP). Sixth, phosphatidylglycerophosphatase and protein-tyrosine phosphatase dephosphorylates PGP to form phosphatidylglycerol (PG). Last, cardiolipin synthase catalyzes the synthesis of cardiolipin by transferring a phosphatidyl group from a second CDP-diacylglycerol to PG. It requires a divalent metal cation cofactor.

## References
PMID 15057822, PMID 22673903, PMID 15489334, PMID 15632090